Amino Sugar and Nucleotide Sugar Metabolism III (SMP0436266)

Organism: Escherichia coli HS
Category: Metabolite Pathway / Metabolic

Description
The synthesis of amino sugars and nucleotide sugars starts with the phosphorylation of N-Acetylmuramic acid (MurNac) through its transport from the periplasmic space to the cytoplasm. Once in the cytoplasm, MurNac and water undergo a reversible reaction catalyzed by N-acetylmuramic acid 6-phosphate etherase, producing a D-lactic acid and N-Acetyl-D-Glucosamine 6-phosphate. This latter compound can also be introduced into the cytoplasm through a phosphorylating PTS permase in the inner membrane that allows for the transport of N-Acetyl-D-glucosamine from the periplasmic space. N-Acetyl-D-Glucosamine 6-phosphate can also be obtained from chitin dependent reactions. Chitin is hydrated through a bifunctional chitinase to produce chitobiose. This in turn gets hydrated by a beta-hexosaminidase to produce N-acetyl-D-glucosamine. The latter undergoes an atp dependent phosphorylation leading to the production of N-Acetyl-D-Glucosamine 6-phosphate. N-Acetyl-D-Glucosamine 6-phosphate is then be deacetylated in order to produce Glucosamine 6-phosphate through a N-acetylglucosamine-6-phosphate deacetylase. This compound can either be isomerized or deaminated into Beta-D-fructofuranose 6-phosphate through a glucosamine-fructose-6-phosphate aminotransferase and a glucosamine-6-phosphate deaminase respectively. Glucosamine 6-phosphate undergoes a reversible reaction to glucosamine 1 phosphate through a phosphoglucosamine mutase. This compound is then acetylated through a bifunctional protein glmU to produce a N-Acetyl glucosamine 1-phosphate. N-Acetyl glucosamine 1-phosphate enters the nucleotide sugar synthesis by reacting with UTP and hydrogen ion through a bifunctional protein glmU releasing pyrophosphate and a Uridine diphosphate-N-acetylglucosamine.This compound can either be isomerized into a UDP-N-acetyl-D-mannosamine or undergo a reaction with phosphoenolpyruvic acid through UDP-N-acetylglucosamine 1-carboxyvinyltransferase releasing a phosphate and a UDP-N-Acetyl-alpha-D-glucosamine-enolpyruvate. UDP-N-acetyl-D-mannosamine undergoes a NAD dependent dehydrogenation through a UDP-N-acetyl-D-mannosamine dehydrogenase, releasing NADH, a hydrogen ion and a UDP-N-Acetyl-alpha-D-mannosaminuronate, This compound is then used in the production of enterobacterial common antigens. UDP-N-Acetyl-alpha-D-glucosamine-enolpyruvate is reduced through a NADPH dependent UDP-N-acetylenolpyruvoylglucosamine reductase, releasing a NADP and a UDP-N-acetyl-alpha-D-muramate. This compound is involved in the D-glutamine and D-glutamate metabolism.

References
PMID 321007, PMID 3022232, PMID 8905232, PMID 9097039, PMID 9278503, PMID 16738553, PMID 1537791, PMID 8169209, PMID 7961613, PMID 14511906, PMID 2549364, PMID 1593646, PMID 2457575, PMID 2411636, PMID 2960675